Path2Models BMID000000142203: Thiamine metabolism
Organism: Bacillus thuringiensis HD-771
13 reactions and 14 genes.
The model assigns no subsystems; reactions are grouped by the KEGG pathway of their KEGG reaction, so a group may be only a fragment of its pathway. Arrows are two-way because the pipeline did not curate directions.

- Thiamin triphosphate + ADP ⇌ ATP + Thiamine diphosphate in the intracellular. ATP:thiamine-diphosphate phosphotransferase (EC 2.7.4.15, 2.7.6.2), encoded by BTG_30485.
- H(+) + AMP + Thiamine diphosphate ⇌ ATP + Thiamine in the intracellular. ATP:thiamine diphosphotransferase (EC 2.7.6.2), encoded by BTG_30485.
- H2O + Thiamine ⇌ H(+) + 4-amino-5-hydroxymethyl-2-methylpyrimidine + 5-(2-hydroxyethyl)-4-methylthiazole in the intracellular. Thiamin hydrolase (EC 3.5.99.2), encoded by BTG_06675 or BTG_17510.
- 4-amino-5-hydroxymethyl-2-methylpyrimidine ⇌ 5-amino-1-(5-phosphonato-D-ribosyl)imidazol-3-ium in the intracellular. R03472, encoded by BTG_22265.
- H(+) + ADP + 4-amino-2-methyl-5-phosphonatomethylpyrimidine(2-) ⇌ ATP + 4-amino-5-hydroxymethyl-2-methylpyrimidine in the intracellular. ATP:4-amino-5-hydroxymethyl-2-methylpyrimidine 5-phosphotransferase (EC 2.7.1.49), encoded by BTG_17465.
- H(+) + ADP + 4-methyl-5-(2-phosphonatooxyethyl)thiazole(2-) ⇌ ATP + 5-(2-hydroxyethyl)-4-methylthiazole in the intracellular. ATP:4-methyl-5-(2-hydroxyethyl)-thiazole 2-phosphotransferase (EC 2.7.1.50), encoded by BTG_19000.
- Thiamin triphosphate + H2O ⇌ H(+) + Thiamine diphosphate + phosphate in the intracellular. Thiamin-triphosphate phosphohydrolase (EC 3.6.1.28), encoded by BTG_30485.
- 2-iminoacetate ⇌ glycine in the intracellular. glycine oxidase (EC 1.4.3.19), encoded by BTG_17485.
- L-cysteine zwitterion + [Enzyme]-cysteine ⇌ L-alanine zwitterion + [Enzyme]-S-sulfanylcysteine in the intracellular. L-cysteine:[ThiI] sulfurtransferase (EC 2.8.1.7), encoded by BTG_23685 or BTG_25620 or BTG_26920 or BTG_27085.
- [Enzyme]-S-sulfanylcysteine + C15813 ⇌ C15814 in the intracellular. R07461, encoded by BTG_25625.
- 2-Methyl-4-amino-5-hydroxymethylpyrimidine diphosphate + ADP ⇌ ATP + 4-amino-2-methyl-5-phosphonatomethylpyrimidine(2-) in the intracellular. ATP:4-amino-2-methyl-5-phosphomethylpyrimidine phosphotransferase (EC 2.7.4.7), encoded by BTG_17465.
- H(+) + 2-Methyl-4-amino-5-hydroxymethylpyrimidine diphosphate + 4-methyl-5-(2-phosphonatooxyethyl)thiazole(2-) ⇌ diphosphate(3-) + thiamine(1+) monophosphate(2-) in the intracellular. 2-methyl-4-amino-5-hydroxymethylpyrimidine-diphosphate:4-methyl-5-(2-phosphoethyl)-thiazole 2-methyl-4-aminopyridine-5-methenyltransferase (EC 2.5.1.3), encoded by BTG_18995.
- H(+) + pyruvate + D-glyceraldehyde 3-phosphate ⇌ CO(2) + 1-deoxy-D-xylulose 5-phosphate(2-) in the intracellular. 1-Deoxy-D-xylulose-5-phosphate pyruvate-lyase (carboxylating) (EC 2.2.1.7), encoded by BTG_28510.